One subsystem of Lactobacillus sp. 66c (Tjmoutinho/Lactobacillus), a genome-scale metabolic model of Lactobacillus equicursoris 66c: 7 reactions and 1 gene.
The model file names no subsystems; reactions are grouped by the subsystem or pathway that their identifiers have in BiGG, VMH, KEGG or MetaCyc, so a group may be only a fragment of its pathway.

reaction | equation | compartment | EC | gene rule | PMID
L-Tyrosine:2-oxoglutarate aminotransferase | 2-Oxoglutarate + L-Tyrosine ⇌ L-Glutamate + p-hydroxyphenylpyruvate | cytosol | 2.6.1.1, 2.6.1.5, 2.6.1.57 | 872326_._3_._peg_._2030 | -
S-adenosyl-L-methionine:3-(all-trans-octaprenyl)benzene-1,2-diol 2-O-methyltransferase | S-Adenosyl-L-methionine + 2-Octaprenyl-6-hydroxyphenol → S-Adenosyl-homocysteine + H+ + 2-Octaprenyl-6-methoxyphenol | cytosol | 2.1.1.222 | - | -
rxn03397_c | S-Adenosyl-L-methionine + 2-Octaprenyl-6-methoxy-1,4-benzoquinone → S-Adenosyl-homocysteine + H+ + 2-Octaprenyl-3-methyl-6-methoxy-1,4-benzoquinone | cytosol | 2.1.1.201 | - | -
2-Octaprenyl-3-methyl-6-methoxy-1,4-benzoquinone ,NADPH2:oxygen oxidoreductase | NADPH + O2 + H+ + 2-Octaprenyl-3-methyl-6-methoxy-1,4-benzoquinone → H2O + NADP + 2-Octaprenyl-3-methyl-5-hydroxy-6-methoxy-1,4-benzoquinone | cytosol | 1.14.13.- | - | -
3-demethylubiquinone-9 3-o-methyltransferase | S-Adenosyl-L-methionine + 2-Octaprenyl-3-methyl-5-hydroxy-6-methoxy-1,4-benzoquinone → S-Adenosyl-homocysteine + H+ + Ubiquinone-8 | cytosol | 2.1.1.64 | - | -
all-trans-octaprenyl-diphosphate:4-hydroxybenzoate 3-octaprenyltransferase | 4-Hydroxybenzoate + Farnesylfarnesylgeraniol → PPi + H+ + 3-Octaprenyl-4-hydroxybenzoate | cytosol | 2.5.1.-, 2.5.1.39 | - | -
3-octaprenyl-4-hydroxybenzoate carboxy-lyase | H+ + 3-Octaprenyl-4-hydroxybenzoate → CO2 + 2-Octaprenylphenol | cytosol | 4.1.1.- | - | -

Subsystem: Ubiquinone and other terpenoid-quinone biosynthesis